reduced_model_S41 (LewisLabUCSD/iCHO3K): PROTEIN MODIFICATION
Organism: an organism or community that the file does not name
3 reactions and 199 genes.

1. [Protein ADP-Ribosylarginine] Hydrolase (HMR_7624)
   h2o + protein-omega-n-(adenosine-5'-diphosphate-d-ribosyl)-l-arginine => protein-l-arginine + adpribose c15h21n5o14p2  (cytosol)
   Genes: Adprh

2. Receptor Protein-Tyrosine Kinase (HMR_7617)
   atp c10h12n5o13p3 + protein-tyrosine => adp c10h12n5o10p2 + protein tyrosine phosphate  (cytosol)
   Genes: Fgr or Matk or Dyrk4 or Btk or Fyn or Clk1 or Insrr or Musk or Map2k3 or Flt4 or Epha3 or Ros1 or Styk1 or Tnk2 or Ltk or Erbb3 or Map2k4 or Tie1 or Fgfr2 or Fgfr3 or Tesk2 or Epha8 or LOC100774072 or Map2k7 or Fgfr1 or Tyro3 or Jak2 or Abl1 or Ptk6 or Hck or Bmx or Flt1 or Csk or Dyrk1b or Tyk2 or Jak3 or Met or Ephb6 or Tesk1 or LOC100771767 or Frk or LOC100774485 or Ttk or Clk4 or Itk or Pdgfrb or LOC100767740 or Epha4 or Tek or Ptk2b or Flt3 or Map2k2 or Dyrk2 or Kdr or Ephb2 or Pdgfra or Epha7 or Tec or Blk or Map2k5 or Igf1r or Ntrk3 or Erbb2 or Lmtk3 or Epha2 or Abl2 or Dyrk3 or Epha5 or Egfr or Epha1 or Fer or Mertk or Ephb1 or Kit or Dyrk1a or Fgfr4 or Jak1 or Ddr2 or Mst1r or Lmtk2 or Syk or Ret or Axl or Spryd3 or Pbk or Ror2 or Ptk2 or Alk or Insr or Peak1 or Tnk1 or Clk2 or Erbb4 or Clk3 or Prag1 or Fes or Csf1r or Ephb3 or Lck or Epha10 or Ror1 or Ephb4 or Src or Ntrk1 or Ddr1 or Lyn

3. Protein-Tyrosine-Phosphate Phosphohydrolase (HMR_7618)
   h2o + protein tyrosine phosphate => phosphate + protein-tyrosine  (cytosol)
   Genes: Mtmr3 or Ptprz1 or Ptpro or Cdkn3 or Ptprn2 or Dusp9 or Mtmr4 or Ptpn5 or Eya4 or Ptp4a2 or LOC100755361 or Dusp15 or Ssh2 or Dusp4 or Ptpre or Ptpn4 or LOC100757114 or Dusp18 or Dusp19 or Dusp2 or LOC100758361 or Ptpn20 or Dusp5 or Ptpn12 or Ptpn6 or Dusp22 or Cdc14b or Ubash3a or Ptprd or LOC100760949 or Ptpn1 or Dusp3 or Ptprg or Ptpn14 or Dusp26 or Ptprm or Ptprc or Ssh3 or LOC100762307 or Ptpn7 or Ptpn22 or Ptp4a1 or LOC100763249 or Dusp29 or Ptpmt1 or Pten or LOC100764354 or Dusp6 or Ptpn23 or Ptprr or Ptprh or Ptprb or Ptpn3 or Ptprj or Dusp7 or Cdc25b or Ptpn9 or LOC100766206 or Ptprf or Epm2a or Ptpru or Cdc25a or Dusp14 or Styxl2 or Dusp8 or LOC100768982 or Eya2 or Dusp1 or Ptpra or Pgp or Ptprs or Dusp11 or Ptpn11 or Dusp23 or Eya3 or Ptprt or Cdc14a or Eya1 or Ptp4a3 or Ssh1 or Ptpn18 or Cdc25c or Acp1 or Dusp10 or Ptprq or Dusp16 or Dusp12 or LOC103158664 or Ptpn2 or Ptpn21 or LOC113830718 or Dusp28